Benzoate degradation in Escherichia coli AD30
Subsystem of AGORA2 Escherichia coli AD30, a genome-scale metabolic model of Escherichia coli AD30, version 2.01. It holds 3 reactions and 2 genes.

1. 3-oxoadipyl-CoA thiolase (3OXCOAT), EC 2.3.1.174
   Coenzyme A + 3-Oxoadipyl-CoA -> Acetyl-CoA + Succinyl-CoA  (cytosol)

2. 1,2-dihydrodihydroxybenzoate dehydrogenase (BZDIOLDH), EC 1.3.1.25
   cis-1,2-dihydroxycyclohexa-3,5-diene-1-carboxylate + Nicotinamide adenine dinucleotide -> Catechol + Carbon dioxide + proton + Nicotinamide adenine dinucleotide - reduced  (cytosol)
   Genes: WP_000347633.1

3. benzoylformate carboxy-lyase (BZLFCL)
   Benzoylformate + proton <-> Benzaldehyde + Carbon dioxide  (cytosol)
   Genes: ECAD30_RS21500

Genes: WP_000347633.1, ECAD30_RS21500